1719.86 (emmamglass/PATHGENN): Nitrogen metabolism
Organism: Corynebacterium pseudotuberculosis
6 reactions and 10 genes.
The model file names no subsystems; reactions are grouped by the subsystem or pathway that their identifiers have in BiGG, VMH, KEGG or MetaCyc, so a group may be only a fragment of its pathway.
Gene identifiers with a prefix, such as tsy:THSYN_08885, appear to be sequence matches in KEGG and can belong to other species.

1. reduced ferredoxin:dinitrogen oxidoreductase (ATP-hydrolysing), EC 1.18.6.1
   N2 + 8 Reducedferredoxin + 16 H2O + 16 ATP <-> 2 NH3 + 8 Oxidizedferredoxin + H2 + 16 ADP + 16 Phosphate + 6 H+  (cytosol)
   Genes: tsy:THSYN_08885

2. ATP:carbamate phosphotransferase, EC 2.7.2.2
   Carbamate + ATP <-> ADP + Carbamoylphosphate  (cytosol)
   Genes: haxi:HAALTHF_04080n or cpl:Cp3995_1153 or cpl:Cp3995_1154

3. ethylnitronate:oxygen 2-oxidoreductase (nitrite-forming), EC 1.13.12.16
   Ethylnitronate + O2 + H+ + FMNH2 <-> H2O + FMN + Acetaldehyde + Nitrite  (cytosol)
   Genes: cpse:CPTA_01252

4. Nitrite Reductase (No-Forming), EC 1.7.2.1
   Nitrite + Cytochrome c2+ + H+ <-> Cytochrome c3+ + NO + H2O  (cytosol)
   Genes: brv:CFK39_03585 or cpl:Cp3995_0569

5. ammonia:ferricytochrome-c oxidoreductase, EC 1.7.2.2
   2 H2O + NH3 + 6 Cytochrome c3+ <-> 7 H+ + Nitrite + 6 Cytochrome c2+  (cytosol)
   Genes: dak:DaAHT2_0048 or ebt:EBL_c30780 or cpp:CpP54B96_1878

6. Nitric-Oxide:Oxidized Azurin Oxidoreductase, EC 1.7.2.1
   Oxidized azurin + H2O + NO <-> Reduced azurin + H+ + Nitrite  (cytosol)
   Genes: brv:CFK39_03585 or cpl:Cp3995_0569